Water-water cycle in an organism or community that the file does not name (part 83 of 206)
Subsystem of Model Exported from COBRA Toolbox (emilpaulitz/PCM), a genome-scale metabolic model of an organism or community that the file does not name. It holds 4779 reactions and 70 genes.

1920. photosystem II (PSII_h_EXP_2667), EC 1.10.3.9
   2 H2O, water [chloroplast] + 4 H+, proton [chloroplast] + 4 Photon [chloroplast] + 2 Plastoquinone-9 [chloroplast] + 0.00847227 prot_G00024 [chloroplast] + 0.00585607 prot_G00137 [chloroplast] + 0.00852701 prot_G00232 [chloroplast] + 0.0043989 prot_G00284 [chloroplast] + 0.00411388 prot_G00503 [chloroplast] + 0.00354605 prot_G00579 [chloroplast] + 0.0105973 prot_G00800 [chloroplast] + 0.00334461 prot_G00816 [chloroplast] + 0.00721216 prot_G01079 [chloroplast] + 0.0106965 prot_G01588 [chloroplast] + 0.0170967 prot_G01601 [chloroplast] + 0.0033811 prot_G01684 [chloroplast] + 0.0266649 prot_G01698 [chloroplast] + 0.0144323 prot_P56761 [chloroplast] + 0.00342562 prot_P56779 [chloroplast] + 0.00150243 prot_P56781 [chloroplast] + 0.0025454 prot_P56782 [chloroplast] + 0.00239724 prot_P56790 [chloroplast] + 0.00163125 prot_P60129 [chloroplast] + 0.00139477 prot_P61839 [chloroplast] + 0.00161446 prot_P62095 [chloroplast] + 0.00152104 prot_P62100 [chloroplast] + 0.00138054 prot_P62109 [chloroplast] + 0.00172321 prot_P62113 [chloroplast] -> O2, oxygen [chloroplast] + 4 H+, proton [thylakoidLumen] + 2 Plastoquinol-9 [chloroplast]
   Genes: ATTanz_1_CG10360 and ATTanz_1_CG10540 and ATTanz_1_CG11030 and ATTanz_1_CG11570 and ATTanz_1_1G15490 and ATTanz_1_1G42390 and ATTanz_1_1G59910 and ATTanz_1_1G70640 and ATTanz_1_2G14190 and ATTanz_1_2G29960 and ATTanz_1_3G30260 and ATTanz_1_3G46540 and ATTanz_1_4G28350 and AtCg00070 and AtCg00080 and AtCg00220 and AtCg00270 and AtCg00300 and AtCg00550 and AtCg00560 and AtCg00570 and AtCg00580 and AtCg00690 and AtCg00700

1921. photosystem II (PSII_h_EXP_2668), EC 1.10.3.9
   2 H2O, water [chloroplast] + 4 H+, proton [chloroplast] + 4 Photon [chloroplast] + 2 Plastoquinone-9 [chloroplast] + 0.00847227 prot_G00024 [chloroplast] + 0.00585607 prot_G00137 [chloroplast] + 0.00852701 prot_G00232 [chloroplast] + 0.0043989 prot_G00284 [chloroplast] + 0.00411388 prot_G00503 [chloroplast] + 0.00354605 prot_G00579 [chloroplast] + 0.0105973 prot_G00800 [chloroplast] + 0.00334461 prot_G00816 [chloroplast] + 0.00721216 prot_G01079 [chloroplast] + 0.0106965 prot_G01588 [chloroplast] + 0.0033811 prot_G01765 [chloroplast] + 0.0167511 prot_G01767 [chloroplast] + 0.014829 prot_G01779 [chloroplast] + 0.0144323 prot_P56761 [chloroplast] + 0.00342562 prot_P56779 [chloroplast] + 0.00150243 prot_P56781 [chloroplast] + 0.0025454 prot_P56782 [chloroplast] + 0.00239724 prot_P56790 [chloroplast] + 0.00163125 prot_P60129 [chloroplast] + 0.00139477 prot_P61839 [chloroplast] + 0.00161446 prot_P62095 [chloroplast] + 0.00152104 prot_P62100 [chloroplast] + 0.00138054 prot_P62109 [chloroplast] + 0.00172321 prot_P62113 [chloroplast] -> O2, oxygen [chloroplast] + 4 H+, proton [thylakoidLumen] + 2 Plastoquinol-9 [chloroplast]
   Genes: ATTanz_1_CG10360 and ATTanz_1_CG10430 and ATTanz_1_CG11350 and ATTanz_1_CG11360 and ATTanz_1_1G15490 and ATTanz_1_1G42390 and ATTanz_1_1G59910 and ATTanz_1_1G70640 and ATTanz_1_2G14190 and ATTanz_1_2G29960 and ATTanz_1_3G30260 and ATTanz_1_3G46540 and ATTanz_1_4G28350 and AtCg00070 and AtCg00080 and AtCg00220 and AtCg00270 and AtCg00300 and AtCg00550 and AtCg00560 and AtCg00570 and AtCg00580 and AtCg00690 and AtCg00700

1922. photosystem II (PSII_h_EXP_2669), EC 1.10.3.9
   2 H2O, water [chloroplast] + 4 H+, proton [chloroplast] + 4 Photon [chloroplast] + 2 Plastoquinone-9 [chloroplast] + 0.00847227 prot_G00024 [chloroplast] + 0.00585607 prot_G00137 [chloroplast] + 0.00852701 prot_G00232 [chloroplast] + 0.0043989 prot_G00284 [chloroplast] + 0.00411388 prot_G00503 [chloroplast] + 0.00354605 prot_G00579 [chloroplast] + 0.0105973 prot_G00800 [chloroplast] + 0.00334461 prot_G00816 [chloroplast] + 0.00721216 prot_G01079 [chloroplast] + 0.0106965 prot_G01588 [chloroplast] + 0.0033811 prot_G01664 [chloroplast] + 0.0170967 prot_G01731 [chloroplast] + 0.014829 prot_G01779 [chloroplast] + 0.0144323 prot_P56761 [chloroplast] + 0.00342562 prot_P56779 [chloroplast] + 0.00150243 prot_P56781 [chloroplast] + 0.0025454 prot_P56782 [chloroplast] + 0.00239724 prot_P56790 [chloroplast] + 0.00163125 prot_P60129 [chloroplast] + 0.00139477 prot_P61839 [chloroplast] + 0.00161446 prot_P62095 [chloroplast] + 0.00152104 prot_P62100 [chloroplast] + 0.00138054 prot_P62109 [chloroplast] + 0.00172321 prot_P62113 [chloroplast] -> O2, oxygen [chloroplast] + 4 H+, proton [thylakoidLumen] + 2 Plastoquinol-9 [chloroplast]
   Genes: ATTanz_1_CG10360 and ATTanz_1_CG10430 and ATTanz_1_CG11260 and ATTanz_1_CG11450 and ATTanz_1_1G15490 and ATTanz_1_1G42390 and ATTanz_1_1G59910 and ATTanz_1_1G70640 and ATTanz_1_2G14190 and ATTanz_1_2G29960 and ATTanz_1_3G30260 and ATTanz_1_3G46540 and ATTanz_1_4G28350 and AtCg00070 and AtCg00080 and AtCg00220 and AtCg00270 and AtCg00300 and AtCg00550 and AtCg00560 and AtCg00570 and AtCg00580 and AtCg00690 and AtCg00700

1923. photosystem II (PSII_h_EXP_267), EC 1.10.3.9
   2 H2O, water [chloroplast] + 4 H+, proton [chloroplast] + 4 Photon [chloroplast] + 2 Plastoquinone-9 [chloroplast] + 0.00847227 prot_G00024 [chloroplast] + 0.00585607 prot_G00137 [chloroplast] + 0.00852701 prot_G00232 [chloroplast] + 0.0043989 prot_G00284 [chloroplast] + 0.00411388 prot_G00503 [chloroplast] + 0.00354605 prot_G00579 [chloroplast] + 0.00334461 prot_G00816 [chloroplast] + 0.00721216 prot_G01079 [chloroplast] + 0.0106338 prot_G01365 [chloroplast] + 0.0118793 prot_G01589 [chloroplast] + 0.0170967 prot_G01673 [chloroplast] + 0.0266649 prot_G01696 [chloroplast] + 0.0033811 prot_G01722 [chloroplast] + 0.0144323 prot_P56761 [chloroplast] + 0.00342562 prot_P56779 [chloroplast] + 0.00150243 prot_P56781 [chloroplast] + 0.0025454 prot_P56782 [chloroplast] + 0.00239724 prot_P56790 [chloroplast] + 0.00163125 prot_P60129 [chloroplast] + 0.00139477 prot_P61839 [chloroplast] + 0.00161446 prot_P62095 [chloroplast] + 0.00152104 prot_P62100 [chloroplast] + 0.00138054 prot_P62109 [chloroplast] + 0.00172321 prot_P62113 [chloroplast] -> O2, oxygen [chloroplast] + 4 H+, proton [thylakoidLumen] + 2 Plastoquinol-9 [chloroplast]
   Genes: ATTanz_1_CG10300 and ATTanz_1_CG10590 and ATTanz_1_CG11250 and ATTanz_1_CG11460 and ATTanz_1_1G15490 and ATTanz_1_1G42390 and ATTanz_1_1G59910 and ATTanz_1_1G70640 and ATTanz_1_2G14190 and ATTanz_1_2G29960 and ATTanz_1_3G30260 and ATTanz_1_4G28350 and ATTanz_1_5G66040 and AtCg00070 and AtCg00080 and AtCg00220 and AtCg00270 and AtCg00300 and AtCg00550 and AtCg00560 and AtCg00570 and AtCg00580 and AtCg00690 and AtCg00700

1924. photosystem II (PSII_h_EXP_2670), EC 1.10.3.9
   2 H2O, water [chloroplast] + 4 H+, proton [chloroplast] + 4 Photon [chloroplast] + 2 Plastoquinone-9 [chloroplast] + 0.00847227 prot_G00024 [chloroplast] + 0.00585607 prot_G00137 [chloroplast] + 0.00852701 prot_G00232 [chloroplast] + 0.0043989 prot_G00284 [chloroplast] + 0.00411388 prot_G00503 [chloroplast] + 0.00354605 prot_G00579 [chloroplast] + 0.0105973 prot_G00800 [chloroplast] + 0.00334461 prot_G00816 [chloroplast] + 0.00721216 prot_G01079 [chloroplast] + 0.0106965 prot_G01588 [chloroplast] + 0.0170967 prot_G01673 [chloroplast] + 0.0033811 prot_G01722 [chloroplast] + 0.014829 prot_G01779 [chloroplast] + 0.0144323 prot_P56761 [chloroplast] + 0.00342562 prot_P56779 [chloroplast] + 0.00150243 prot_P56781 [chloroplast] + 0.0025454 prot_P56782 [chloroplast] + 0.00239724 prot_P56790 [chloroplast] + 0.00163125 prot_P60129 [chloroplast] + 0.00139477 prot_P61839 [chloroplast] + 0.00161446 prot_P62095 [chloroplast] + 0.00152104 prot_P62100 [chloroplast] + 0.00138054 prot_P62109 [chloroplast] + 0.00172321 prot_P62113 [chloroplast] -> O2, oxygen [chloroplast] + 4 H+, proton [thylakoidLumen] + 2 Plastoquinol-9 [chloroplast]
   Genes: ATTanz_1_CG10360 and ATTanz_1_CG10430 and ATTanz_1_CG11250 and ATTanz_1_CG11460 and ATTanz_1_1G15490 and ATTanz_1_1G42390 and ATTanz_1_1G59910 and ATTanz_1_1G70640 and ATTanz_1_2G14190 and ATTanz_1_2G29960 and ATTanz_1_3G30260 and ATTanz_1_3G46540 and ATTanz_1_4G28350 and AtCg00070 and AtCg00080 and AtCg00220 and AtCg00270 and AtCg00300 and AtCg00550 and AtCg00560 and AtCg00570 and AtCg00580 and AtCg00690 and AtCg00700

1925. photosystem II (PSII_h_EXP_2671), EC 1.10.3.9
   2 H2O, water [chloroplast] + 4 H+, proton [chloroplast] + 4 Photon [chloroplast] + 2 Plastoquinone-9 [chloroplast] + 0.00847227 prot_G00024 [chloroplast] + 0.00585607 prot_G00137 [chloroplast] + 0.00852701 prot_G00232 [chloroplast] + 0.0043989 prot_G00284 [chloroplast] + 0.00411388 prot_G00503 [chloroplast] + 0.00354605 prot_G00579 [chloroplast] + 0.0105973 prot_G00800 [chloroplast] + 0.00334461 prot_G00816 [chloroplast] + 0.00721216 prot_G01079 [chloroplast] + 0.0118793 prot_G01589 [chloroplast] + 0.0033811 prot_G01664 [chloroplast] + 0.0266649 prot_G01696 [chloroplast] + 0.0167511 prot_G01767 [chloroplast] + 0.0144323 prot_P56761 [chloroplast] + 0.00342562 prot_P56779 [chloroplast] + 0.00150243 prot_P56781 [chloroplast] + 0.0025454 prot_P56782 [chloroplast] + 0.00239724 prot_P56790 [chloroplast] + 0.00163125 prot_P60129 [chloroplast] + 0.00139477 prot_P61839 [chloroplast] + 0.00161446 prot_P62095 [chloroplast] + 0.00152104 prot_P62100 [chloroplast] + 0.00138054 prot_P62109 [chloroplast] + 0.00172321 prot_P62113 [chloroplast] -> O2, oxygen [chloroplast] + 4 H+, proton [thylakoidLumen] + 2 Plastoquinol-9 [chloroplast]
   Genes: ATTanz_1_CG10300 and ATTanz_1_CG10590 and ATTanz_1_CG11260 and ATTanz_1_CG11350 and ATTanz_1_1G15490 and ATTanz_1_1G42390 and ATTanz_1_1G59910 and ATTanz_1_1G70640 and ATTanz_1_2G14190 and ATTanz_1_2G29960 and ATTanz_1_3G30260 and ATTanz_1_3G46540 and ATTanz_1_4G28350 and AtCg00070 and AtCg00080 and AtCg00220 and AtCg00270 and AtCg00300 and AtCg00550 and AtCg00560 and AtCg00570 and AtCg00580 and AtCg00690 and AtCg00700

1926. photosystem II (PSII_h_EXP_2672), EC 1.10.3.9
   2 H2O, water [chloroplast] + 4 H+, proton [chloroplast] + 4 Photon [chloroplast] + 2 Plastoquinone-9 [chloroplast] + 0.00847227 prot_G00024 [chloroplast] + 0.00585607 prot_G00137 [chloroplast] + 0.00852701 prot_G00232 [chloroplast] + 0.0043989 prot_G00284 [chloroplast] + 0.00411388 prot_G00503 [chloroplast] + 0.00354605 prot_G00579 [chloroplast] + 0.0105973 prot_G00800 [chloroplast] + 0.00334461 prot_G00816 [chloroplast] + 0.00721216 prot_G01079 [chloroplast] + 0.0118793 prot_G01589 [chloroplast] + 0.0170967 prot_G01673 [chloroplast] + 0.0266649 prot_G01696 [chloroplast] + 0.0033811 prot_G01765 [chloroplast] + 0.0144323 prot_P56761 [chloroplast] + 0.00342562 prot_P56779 [chloroplast] + 0.00150243 prot_P56781 [chloroplast] + 0.0025454 prot_P56782 [chloroplast] + 0.00239724 prot_P56790 [chloroplast] + 0.00163125 prot_P60129 [chloroplast] + 0.00139477 prot_P61839 [chloroplast] + 0.00161446 prot_P62095 [chloroplast] + 0.00152104 prot_P62100 [chloroplast] + 0.00138054 prot_P62109 [chloroplast] + 0.00172321 prot_P62113 [chloroplast] -> O2, oxygen [chloroplast] + 4 H+, proton [thylakoidLumen] + 2 Plastoquinol-9 [chloroplast]
   Genes: ATTanz_1_CG10300 and ATTanz_1_CG10590 and ATTanz_1_CG11250 and ATTanz_1_CG11360 and ATTanz_1_1G15490 and ATTanz_1_1G42390 and ATTanz_1_1G59910 and ATTanz_1_1G70640 and ATTanz_1_2G14190 and ATTanz_1_2G29960 and ATTanz_1_3G30260 and ATTanz_1_3G46540 and ATTanz_1_4G28350 and AtCg00070 and AtCg00080 and AtCg00220 and AtCg00270 and AtCg00300 and AtCg00550 and AtCg00560 and AtCg00570 and AtCg00580 and AtCg00690 and AtCg00700

1927. photosystem II (PSII_h_EXP_2673), EC 1.10.3.9
   2 H2O, water [chloroplast] + 4 H+, proton [chloroplast] + 4 Photon [chloroplast] + 2 Plastoquinone-9 [chloroplast] + 0.00847227 prot_G00024 [chloroplast] + 0.00585607 prot_G00137 [chloroplast] + 0.00852701 prot_G00232 [chloroplast] + 0.0043989 prot_G00284 [chloroplast] + 0.00411388 prot_G00503 [chloroplast] + 0.00354605 prot_G00579 [chloroplast] + 0.0105973 prot_G00800 [chloroplast] + 0.00334461 prot_G00816 [chloroplast] + 0.00721216 prot_G01079 [chloroplast] + 0.0118793 prot_G01589 [chloroplast] + 0.0266649 prot_G01696 [chloroplast] + 0.0170967 prot_G01731 [chloroplast] + 0.0033811 prot_G01740 [chloroplast] + 0.0144323 prot_P56761 [chloroplast] + 0.00342562 prot_P56779 [chloroplast] + 0.00150243 prot_P56781 [chloroplast] + 0.0025454 prot_P56782 [chloroplast] + 0.00239724 prot_P56790 [chloroplast] + 0.00163125 prot_P60129 [chloroplast] + 0.00139477 prot_P61839 [chloroplast] + 0.00161446 prot_P62095 [chloroplast] + 0.00152104 prot_P62100 [chloroplast] + 0.00138054 prot_P62109 [chloroplast] + 0.00172321 prot_P62113 [chloroplast] -> O2, oxygen [chloroplast] + 4 H+, proton [thylakoidLumen] + 2 Plastoquinol-9 [chloroplast]
   Genes: ATTanz_1_CG10300 and ATTanz_1_CG10590 and ATTanz_1_CG11160 and ATTanz_1_CG11450 and ATTanz_1_1G15490 and ATTanz_1_1G42390 and ATTanz_1_1G59910 and ATTanz_1_1G70640 and ATTanz_1_2G14190 and ATTanz_1_2G29960 and ATTanz_1_3G30260 and ATTanz_1_3G46540 and ATTanz_1_4G28350 and AtCg00070 and AtCg00080 and AtCg00220 and AtCg00270 and AtCg00300 and AtCg00550 and AtCg00560 and AtCg00570 and AtCg00580 and AtCg00690 and AtCg00700

1928. photosystem II (PSII_h_EXP_2674), EC 1.10.3.9
   2 H2O, water [chloroplast] + 4 H+, proton [chloroplast] + 4 Photon [chloroplast] + 2 Plastoquinone-9 [chloroplast] + 0.00847227 prot_G00024 [chloroplast] + 0.00585607 prot_G00137 [chloroplast] + 0.00852701 prot_G00232 [chloroplast] + 0.0043989 prot_G00284 [chloroplast] + 0.00411388 prot_G00503 [chloroplast] + 0.00354605 prot_G00579 [chloroplast] + 0.0105973 prot_G00800 [chloroplast] + 0.00334461 prot_G00816 [chloroplast] + 0.00721216 prot_G01079 [chloroplast] + 0.0118793 prot_G01589 [chloroplast] + 0.0266649 prot_G01696 [chloroplast] + 0.0170967 prot_G01717 [chloroplast] + 0.0033811 prot_G01722 [chloroplast] + 0.0144323 prot_P56761 [chloroplast] + 0.00342562 prot_P56779 [chloroplast] + 0.00150243 prot_P56781 [chloroplast] + 0.0025454 prot_P56782 [chloroplast] + 0.00239724 prot_P56790 [chloroplast] + 0.00163125 prot_P60129 [chloroplast] + 0.00139477 prot_P61839 [chloroplast] + 0.00161446 prot_P62095 [chloroplast] + 0.00152104 prot_P62100 [chloroplast] + 0.00138054 prot_P62109 [chloroplast] + 0.00172321 prot_P62113 [chloroplast] -> O2, oxygen [chloroplast] + 4 H+, proton [thylakoidLumen] + 2 Plastoquinol-9 [chloroplast]
   Genes: ATTanz_1_CG10300 and ATTanz_1_CG10590 and ATTanz_1_CG11150 and ATTanz_1_CG11460 and ATTanz_1_1G15490 and ATTanz_1_1G42390 and ATTanz_1_1G59910 and ATTanz_1_1G70640 and ATTanz_1_2G14190 and ATTanz_1_2G29960 and ATTanz_1_3G30260 and ATTanz_1_3G46540 and ATTanz_1_4G28350 and AtCg00070 and AtCg00080 and AtCg00220 and AtCg00270 and AtCg00300 and AtCg00550 and AtCg00560 and AtCg00570 and AtCg00580 and AtCg00690 and AtCg00700

1929. photosystem II (PSII_h_EXP_2675), EC 1.10.3.9
   2 H2O, water [chloroplast] + 4 H+, proton [chloroplast] + 4 Photon [chloroplast] + 2 Plastoquinone-9 [chloroplast] + 0.00847227 prot_G00024 [chloroplast] + 0.00585607 prot_G00137 [chloroplast] + 0.00852701 prot_G00232 [chloroplast] + 0.0043989 prot_G00284 [chloroplast] + 0.00411388 prot_G00503 [chloroplast] + 0.00354605 prot_G00579 [chloroplast] + 0.0105973 prot_G00800 [chloroplast] + 0.00334461 prot_G00816 [chloroplast] + 0.00721216 prot_G01079 [chloroplast] + 0.0033811 prot_G01684 [chloroplast] + 0.0266649 prot_G01696 [chloroplast] + 0.0118793 prot_G01706 [chloroplast] + 0.0170967 prot_G01717 [chloroplast] + 0.0144323 prot_P56761 [chloroplast] + 0.00342562 prot_P56779 [chloroplast] + 0.00150243 prot_P56781 [chloroplast] + 0.0025454 prot_P56782 [chloroplast] + 0.00239724 prot_P56790 [chloroplast] + 0.00163125 prot_P60129 [chloroplast] + 0.00139477 prot_P61839 [chloroplast] + 0.00161446 prot_P62095 [chloroplast] + 0.00152104 prot_P62100 [chloroplast] + 0.00138054 prot_P62109 [chloroplast] + 0.00172321 prot_P62113 [chloroplast] -> O2, oxygen [chloroplast] + 4 H+, proton [thylakoidLumen] + 2 Plastoquinol-9 [chloroplast]
   Genes: ATTanz_1_CG10190 and ATTanz_1_CG10590 and ATTanz_1_CG11150 and ATTanz_1_CG11570 and ATTanz_1_1G15490 and ATTanz_1_1G42390 and ATTanz_1_1G59910 and ATTanz_1_1G70640 and ATTanz_1_2G14190 and ATTanz_1_2G29960 and ATTanz_1_3G30260 and ATTanz_1_3G46540 and ATTanz_1_4G28350 and AtCg00070 and AtCg00080 and AtCg00220 and AtCg00270 and AtCg00300 and AtCg00550 and AtCg00560 and AtCg00570 and AtCg00580 and AtCg00690 and AtCg00700

1930. photosystem II (PSII_h_EXP_2676), EC 1.10.3.9
   2 H2O, water [chloroplast] + 4 H+, proton [chloroplast] + 4 Photon [chloroplast] + 2 Plastoquinone-9 [chloroplast] + 0.00847227 prot_G00024 [chloroplast] + 0.00585607 prot_G00137 [chloroplast] + 0.00852701 prot_G00232 [chloroplast] + 0.0043989 prot_G00284 [chloroplast] + 0.00411388 prot_G00503 [chloroplast] + 0.00354605 prot_G00579 [chloroplast] + 0.0105973 prot_G00800 [chloroplast] + 0.00334461 prot_G00816 [chloroplast] + 0.00721216 prot_G01079 [chloroplast] + 0.0266649 prot_G01619 [chloroplast] + 0.0118793 prot_G01706 [chloroplast] + 0.0170967 prot_G01731 [chloroplast] + 0.0033811 prot_G01765 [chloroplast] + 0.0144323 prot_P56761 [chloroplast] + 0.00342562 prot_P56779 [chloroplast] + 0.00150243 prot_P56781 [chloroplast] + 0.0025454 prot_P56782 [chloroplast] + 0.00239724 prot_P56790 [chloroplast] + 0.00163125 prot_P60129 [chloroplast] + 0.00139477 prot_P61839 [chloroplast] + 0.00161446 prot_P62095 [chloroplast] + 0.00152104 prot_P62100 [chloroplast] + 0.00138054 prot_P62109 [chloroplast] + 0.00172321 prot_P62113 [chloroplast] -> O2, oxygen [chloroplast] + 4 H+, proton [thylakoidLumen] + 2 Plastoquinol-9 [chloroplast]
   Genes: ATTanz_1_CG10190 and ATTanz_1_CG10500 and ATTanz_1_CG11360 and ATTanz_1_CG11450 and ATTanz_1_1G15490 and ATTanz_1_1G42390 and ATTanz_1_1G59910 and ATTanz_1_1G70640 and ATTanz_1_2G14190 and ATTanz_1_2G29960 and ATTanz_1_3G30260 and ATTanz_1_3G46540 and ATTanz_1_4G28350 and AtCg00070 and AtCg00080 and AtCg00220 and AtCg00270 and AtCg00300 and AtCg00550 and AtCg00560 and AtCg00570 and AtCg00580 and AtCg00690 and AtCg00700

1931. photosystem II (PSII_h_EXP_2677), EC 1.10.3.9
   2 H2O, water [chloroplast] + 4 H+, proton [chloroplast] + 4 Photon [chloroplast] + 2 Plastoquinone-9 [chloroplast] + 0.00847227 prot_G00024 [chloroplast] + 0.00585607 prot_G00137 [chloroplast] + 0.00852701 prot_G00232 [chloroplast] + 0.0043989 prot_G00284 [chloroplast] + 0.00411388 prot_G00503 [chloroplast] + 0.00354605 prot_G00579 [chloroplast] + 0.0105973 prot_G00800 [chloroplast] + 0.00334461 prot_G00816 [chloroplast] + 0.00721216 prot_G01079 [chloroplast] + 0.0266649 prot_G01619 [chloroplast] + 0.0118793 prot_G01706 [chloroplast] + 0.0033811 prot_G01722 [chloroplast] + 0.0167511 prot_G01767 [chloroplast] + 0.0144323 prot_P56761 [chloroplast] + 0.00342562 prot_P56779 [chloroplast] + 0.00150243 prot_P56781 [chloroplast] + 0.0025454 prot_P56782 [chloroplast] + 0.00239724 prot_P56790 [chloroplast] + 0.00163125 prot_P60129 [chloroplast] + 0.00139477 prot_P61839 [chloroplast] + 0.00161446 prot_P62095 [chloroplast] + 0.00152104 prot_P62100 [chloroplast] + 0.00138054 prot_P62109 [chloroplast] + 0.00172321 prot_P62113 [chloroplast] -> O2, oxygen [chloroplast] + 4 H+, proton [thylakoidLumen] + 2 Plastoquinol-9 [chloroplast]
   Genes: ATTanz_1_CG10190 and ATTanz_1_CG10500 and ATTanz_1_CG11350 and ATTanz_1_CG11460 and ATTanz_1_1G15490 and ATTanz_1_1G42390 and ATTanz_1_1G59910 and ATTanz_1_1G70640 and ATTanz_1_2G14190 and ATTanz_1_2G29960 and ATTanz_1_3G30260 and ATTanz_1_3G46540 and ATTanz_1_4G28350 and AtCg00070 and AtCg00080 and AtCg00220 and AtCg00270 and AtCg00300 and AtCg00550 and AtCg00560 and AtCg00570 and AtCg00580 and AtCg00690 and AtCg00700

1932. photosystem II (PSII_h_EXP_2678), EC 1.10.3.9
   2 H2O, water [chloroplast] + 4 H+, proton [chloroplast] + 4 Photon [chloroplast] + 2 Plastoquinone-9 [chloroplast] + 0.00847227 prot_G00024 [chloroplast] + 0.00585607 prot_G00137 [chloroplast] + 0.00852701 prot_G00232 [chloroplast] + 0.0043989 prot_G00284 [chloroplast] + 0.00411388 prot_G00503 [chloroplast] + 0.00354605 prot_G00579 [chloroplast] + 0.0105973 prot_G00800 [chloroplast] + 0.00334461 prot_G00816 [chloroplast] + 0.00721216 prot_G01079 [chloroplast] + 0.0033811 prot_G01684 [chloroplast] + 0.0266649 prot_G01698 [chloroplast] + 0.0118793 prot_G01726 [chloroplast] + 0.0167511 prot_G01767 [chloroplast] + 0.0144323 prot_P56761 [chloroplast] + 0.00342562 prot_P56779 [chloroplast] + 0.00150243 prot_P56781 [chloroplast] + 0.0025454 prot_P56782 [chloroplast] + 0.00239724 prot_P56790 [chloroplast] + 0.00163125 prot_P60129 [chloroplast] + 0.00139477 prot_P61839 [chloroplast] + 0.00161446 prot_P62095 [chloroplast] + 0.00152104 prot_P62100 [chloroplast] + 0.00138054 prot_P62109 [chloroplast] + 0.00172321 prot_P62113 [chloroplast] -> O2, oxygen [chloroplast] + 4 H+, proton [thylakoidLumen] + 2 Plastoquinol-9 [chloroplast]
   Genes: ATTanz_1_CG10040 and ATTanz_1_CG10540 and ATTanz_1_CG11350 and ATTanz_1_CG11570 and ATTanz_1_1G15490 and ATTanz_1_1G42390 and ATTanz_1_1G59910 and ATTanz_1_1G70640 and ATTanz_1_2G14190 and ATTanz_1_2G29960 and ATTanz_1_3G30260 and ATTanz_1_3G46540 and ATTanz_1_4G28350 and AtCg00070 and AtCg00080 and AtCg00220 and AtCg00270 and AtCg00300 and AtCg00550 and AtCg00560 and AtCg00570 and AtCg00580 and AtCg00690 and AtCg00700

1933. photosystem II (PSII_h_EXP_2679), EC 1.10.3.9
   2 H2O, water [chloroplast] + 4 H+, proton [chloroplast] + 4 Photon [chloroplast] + 2 Plastoquinone-9 [chloroplast] + 0.00847227 prot_G00024 [chloroplast] + 0.00585607 prot_G00137 [chloroplast] + 0.00852701 prot_G00232 [chloroplast] + 0.0043989 prot_G00284 [chloroplast] + 0.00411388 prot_G00503 [chloroplast] + 0.00354605 prot_G00579 [chloroplast] + 0.0105973 prot_G00800 [chloroplast] + 0.00334461 prot_G00816 [chloroplast] + 0.00721216 prot_G01079 [chloroplast] + 0.0118793 prot_G01589 [chloroplast] + 0.0170967 prot_G01601 [chloroplast] + 0.0033811 prot_G01684 [chloroplast] + 0.0266649 prot_G01696 [chloroplast] + 0.0144323 prot_P56761 [chloroplast] + 0.00342562 prot_P56779 [chloroplast] + 0.00150243 prot_P56781 [chloroplast] + 0.0025454 prot_P56782 [chloroplast] + 0.00239724 prot_P56790 [chloroplast] + 0.00163125 prot_P60129 [chloroplast] + 0.00139477 prot_P61839 [chloroplast] + 0.00161446 prot_P62095 [chloroplast] + 0.00152104 prot_P62100 [chloroplast] + 0.00138054 prot_P62109 [chloroplast] + 0.00172321 prot_P62113 [chloroplast] -> O2, oxygen [chloroplast] + 4 H+, proton [thylakoidLumen] + 2 Plastoquinol-9 [chloroplast]
   Genes: ATTanz_1_CG10300 and ATTanz_1_CG10590 and ATTanz_1_CG11030 and ATTanz_1_CG11570 and ATTanz_1_1G15490 and ATTanz_1_1G42390 and ATTanz_1_1G59910 and ATTanz_1_1G70640 and ATTanz_1_2G14190 and ATTanz_1_2G29960 and ATTanz_1_3G30260 and ATTanz_1_3G46540 and ATTanz_1_4G28350 and AtCg00070 and AtCg00080 and AtCg00220 and AtCg00270 and AtCg00300 and AtCg00550 and AtCg00560 and AtCg00570 and AtCg00580 and AtCg00690 and AtCg00700

1934. photosystem II (PSII_h_EXP_268), EC 1.10.3.9
   2 H2O, water [chloroplast] + 4 H+, proton [chloroplast] + 4 Photon [chloroplast] + 2 Plastoquinone-9 [chloroplast] + 0.00847227 prot_G00024 [chloroplast] + 0.00585607 prot_G00137 [chloroplast] + 0.00852701 prot_G00232 [chloroplast] + 0.0043989 prot_G00284 [chloroplast] + 0.00411388 prot_G00503 [chloroplast] + 0.00354605 prot_G00579 [chloroplast] + 0.00334461 prot_G00816 [chloroplast] + 0.00721216 prot_G01079 [chloroplast] + 0.0106338 prot_G01365 [chloroplast] + 0.0170967 prot_G01673 [chloroplast] + 0.0033811 prot_G01684 [chloroplast] + 0.0266649 prot_G01696 [chloroplast] + 0.0118793 prot_G01706 [chloroplast] + 0.0144323 prot_P56761 [chloroplast] + 0.00342562 prot_P56779 [chloroplast] + 0.00150243 prot_P56781 [chloroplast] + 0.0025454 prot_P56782 [chloroplast] + 0.00239724 prot_P56790 [chloroplast] + 0.00163125 prot_P60129 [chloroplast] + 0.00139477 prot_P61839 [chloroplast] + 0.00161446 prot_P62095 [chloroplast] + 0.00152104 prot_P62100 [chloroplast] + 0.00138054 prot_P62109 [chloroplast] + 0.00172321 prot_P62113 [chloroplast] -> O2, oxygen [chloroplast] + 4 H+, proton [thylakoidLumen] + 2 Plastoquinol-9 [chloroplast]
   Genes: ATTanz_1_CG10190 and ATTanz_1_CG10590 and ATTanz_1_CG11250 and ATTanz_1_CG11570 and ATTanz_1_1G15490 and ATTanz_1_1G42390 and ATTanz_1_1G59910 and ATTanz_1_1G70640 and ATTanz_1_2G14190 and ATTanz_1_2G29960 and ATTanz_1_3G30260 and ATTanz_1_4G28350 and ATTanz_1_5G66040 and AtCg00070 and AtCg00080 and AtCg00220 and AtCg00270 and AtCg00300 and AtCg00550 and AtCg00560 and AtCg00570 and AtCg00580 and AtCg00690 and AtCg00700

1935. photosystem II (PSII_h_EXP_2680), EC 1.10.3.9
   2 H2O, water [chloroplast] + 4 H+, proton [chloroplast] + 4 Photon [chloroplast] + 2 Plastoquinone-9 [chloroplast] + 0.00847227 prot_G00024 [chloroplast] + 0.00585607 prot_G00137 [chloroplast] + 0.00852701 prot_G00232 [chloroplast] + 0.0043989 prot_G00284 [chloroplast] + 0.00411388 prot_G00503 [chloroplast] + 0.00354605 prot_G00579 [chloroplast] + 0.0105973 prot_G00800 [chloroplast] + 0.00334461 prot_G00816 [chloroplast] + 0.00721216 prot_G01079 [chloroplast] + 0.0266649 prot_G01696 [chloroplast] + 0.0118793 prot_G01706 [chloroplast] + 0.0033811 prot_G01765 [chloroplast] + 0.0167511 prot_G01767 [chloroplast] + 0.0144323 prot_P56761 [chloroplast] + 0.00342562 prot_P56779 [chloroplast] + 0.00150243 prot_P56781 [chloroplast] + 0.0025454 prot_P56782 [chloroplast] + 0.00239724 prot_P56790 [chloroplast] + 0.00163125 prot_P60129 [chloroplast] + 0.00139477 prot_P61839 [chloroplast] + 0.00161446 prot_P62095 [chloroplast] + 0.00152104 prot_P62100 [chloroplast] + 0.00138054 prot_P62109 [chloroplast] + 0.00172321 prot_P62113 [chloroplast] -> O2, oxygen [chloroplast] + 4 H+, proton [thylakoidLumen] + 2 Plastoquinol-9 [chloroplast]
   Genes: ATTanz_1_CG10190 and ATTanz_1_CG10590 and ATTanz_1_CG11350 and ATTanz_1_CG11360 and ATTanz_1_1G15490 and ATTanz_1_1G42390 and ATTanz_1_1G59910 and ATTanz_1_1G70640 and ATTanz_1_2G14190 and ATTanz_1_2G29960 and ATTanz_1_3G30260 and ATTanz_1_3G46540 and ATTanz_1_4G28350 and AtCg00070 and AtCg00080 and AtCg00220 and AtCg00270 and AtCg00300 and AtCg00550 and AtCg00560 and AtCg00570 and AtCg00580 and AtCg00690 and AtCg00700

1936. photosystem II (PSII_h_EXP_2681), EC 1.10.3.9
   2 H2O, water [chloroplast] + 4 H+, proton [chloroplast] + 4 Photon [chloroplast] + 2 Plastoquinone-9 [chloroplast] + 0.00847227 prot_G00024 [chloroplast] + 0.00585607 prot_G00137 [chloroplast] + 0.00852701 prot_G00232 [chloroplast] + 0.0043989 prot_G00284 [chloroplast] + 0.00411388 prot_G00503 [chloroplast] + 0.00354605 prot_G00579 [chloroplast] + 0.0105973 prot_G00800 [chloroplast] + 0.00334461 prot_G00816 [chloroplast] + 0.00721216 prot_G01079 [chloroplast] + 0.0033811 prot_G01664 [chloroplast] + 0.0266649 prot_G01696 [chloroplast] + 0.0118793 prot_G01706 [chloroplast] + 0.0170967 prot_G01731 [chloroplast] + 0.0144323 prot_P56761 [chloroplast] + 0.00342562 prot_P56779 [chloroplast] + 0.00150243 prot_P56781 [chloroplast] + 0.0025454 prot_P56782 [chloroplast] + 0.00239724 prot_P56790 [chloroplast] + 0.00163125 prot_P60129 [chloroplast] + 0.00139477 prot_P61839 [chloroplast] + 0.00161446 prot_P62095 [chloroplast] + 0.00152104 prot_P62100 [chloroplast] + 0.00138054 prot_P62109 [chloroplast] + 0.00172321 prot_P62113 [chloroplast] -> O2, oxygen [chloroplast] + 4 H+, proton [thylakoidLumen] + 2 Plastoquinol-9 [chloroplast]
   Genes: ATTanz_1_CG10190 and ATTanz_1_CG10590 and ATTanz_1_CG11260 and ATTanz_1_CG11450 and ATTanz_1_1G15490 and ATTanz_1_1G42390 and ATTanz_1_1G59910 and ATTanz_1_1G70640 and ATTanz_1_2G14190 and ATTanz_1_2G29960 and ATTanz_1_3G30260 and ATTanz_1_3G46540 and ATTanz_1_4G28350 and AtCg00070 and AtCg00080 and AtCg00220 and AtCg00270 and AtCg00300 and AtCg00550 and AtCg00560 and AtCg00570 and AtCg00580 and AtCg00690 and AtCg00700

1937. photosystem II (PSII_h_EXP_2682), EC 1.10.3.9
   2 H2O, water [chloroplast] + 4 H+, proton [chloroplast] + 4 Photon [chloroplast] + 2 Plastoquinone-9 [chloroplast] + 0.00847227 prot_G00024 [chloroplast] + 0.00585607 prot_G00137 [chloroplast] + 0.00852701 prot_G00232 [chloroplast] + 0.0043989 prot_G00284 [chloroplast] + 0.00411388 prot_G00503 [chloroplast] + 0.00354605 prot_G00579 [chloroplast] + 0.0105973 prot_G00800 [chloroplast] + 0.00334461 prot_G00816 [chloroplast] + 0.00721216 prot_G01079 [chloroplast] + 0.0170967 prot_G01673 [chloroplast] + 0.0266649 prot_G01696 [chloroplast] + 0.0118793 prot_G01706 [chloroplast] + 0.0033811 prot_G01722 [chloroplast] + 0.0144323 prot_P56761 [chloroplast] + 0.00342562 prot_P56779 [chloroplast] + 0.00150243 prot_P56781 [chloroplast] + 0.0025454 prot_P56782 [chloroplast] + 0.00239724 prot_P56790 [chloroplast] + 0.00163125 prot_P60129 [chloroplast] + 0.00139477 prot_P61839 [chloroplast] + 0.00161446 prot_P62095 [chloroplast] + 0.00152104 prot_P62100 [chloroplast] + 0.00138054 prot_P62109 [chloroplast] + 0.00172321 prot_P62113 [chloroplast] -> O2, oxygen [chloroplast] + 4 H+, proton [thylakoidLumen] + 2 Plastoquinol-9 [chloroplast]
   Genes: ATTanz_1_CG10190 and ATTanz_1_CG10590 and ATTanz_1_CG11250 and ATTanz_1_CG11460 and ATTanz_1_1G15490 and ATTanz_1_1G42390 and ATTanz_1_1G59910 and ATTanz_1_1G70640 and ATTanz_1_2G14190 and ATTanz_1_2G29960 and ATTanz_1_3G30260 and ATTanz_1_3G46540 and ATTanz_1_4G28350 and AtCg00070 and AtCg00080 and AtCg00220 and AtCg00270 and AtCg00300 and AtCg00550 and AtCg00560 and AtCg00570 and AtCg00580 and AtCg00690 and AtCg00700

1938. photosystem II (PSII_h_EXP_2683), EC 1.10.3.9
   2 H2O, water [chloroplast] + 4 H+, proton [chloroplast] + 4 Photon [chloroplast] + 2 Plastoquinone-9 [chloroplast] + 0.00847227 prot_G00024 [chloroplast] + 0.00585607 prot_G00137 [chloroplast] + 0.00852701 prot_G00232 [chloroplast] + 0.0043989 prot_G00284 [chloroplast] + 0.00411388 prot_G00503 [chloroplast] + 0.00354605 prot_G00579 [chloroplast] + 0.0105973 prot_G00800 [chloroplast] + 0.00334461 prot_G00816 [chloroplast] + 0.00721216 prot_G01079 [chloroplast] + 0.0266649 prot_G01698 [chloroplast] + 0.0033811 prot_G01722 [chloroplast] + 0.0118793 prot_G01726 [chloroplast] + 0.0170967 prot_G01731 [chloroplast] + 0.0144323 prot_P56761 [chloroplast] + 0.00342562 prot_P56779 [chloroplast] + 0.00150243 prot_P56781 [chloroplast] + 0.0025454 prot_P56782 [chloroplast] + 0.00239724 prot_P56790 [chloroplast] + 0.00163125 prot_P60129 [chloroplast] + 0.00139477 prot_P61839 [chloroplast] + 0.00161446 prot_P62095 [chloroplast] + 0.00152104 prot_P62100 [chloroplast] + 0.00138054 prot_P62109 [chloroplast] + 0.00172321 prot_P62113 [chloroplast] -> O2, oxygen [chloroplast] + 4 H+, proton [thylakoidLumen] + 2 Plastoquinol-9 [chloroplast]
   Genes: ATTanz_1_CG10040 and ATTanz_1_CG10540 and ATTanz_1_CG11450 and ATTanz_1_CG11460 and ATTanz_1_1G15490 and ATTanz_1_1G42390 and ATTanz_1_1G59910 and ATTanz_1_1G70640 and ATTanz_1_2G14190 and ATTanz_1_2G29960 and ATTanz_1_3G30260 and ATTanz_1_3G46540 and ATTanz_1_4G28350 and AtCg00070 and AtCg00080 and AtCg00220 and AtCg00270 and AtCg00300 and AtCg00550 and AtCg00560 and AtCg00570 and AtCg00580 and AtCg00690 and AtCg00700

1939. photosystem II (PSII_h_EXP_2684), EC 1.10.3.9
   2 H2O, water [chloroplast] + 4 H+, proton [chloroplast] + 4 Photon [chloroplast] + 2 Plastoquinone-9 [chloroplast] + 0.00847227 prot_G00024 [chloroplast] + 0.00585607 prot_G00137 [chloroplast] + 0.00852701 prot_G00232 [chloroplast] + 0.0043989 prot_G00284 [chloroplast] + 0.00411388 prot_G00503 [chloroplast] + 0.00354605 prot_G00579 [chloroplast] + 0.0105973 prot_G00800 [chloroplast] + 0.00334461 prot_G00816 [chloroplast] + 0.00721216 prot_G01079 [chloroplast] + 0.0033811 prot_G01684 [chloroplast] + 0.0118793 prot_G01726 [chloroplast] + 0.0170967 prot_G01731 [chloroplast] + 0.014829 prot_G01779 [chloroplast] + 0.0144323 prot_P56761 [chloroplast] + 0.00342562 prot_P56779 [chloroplast] + 0.00150243 prot_P56781 [chloroplast] + 0.0025454 prot_P56782 [chloroplast] + 0.00239724 prot_P56790 [chloroplast] + 0.00163125 prot_P60129 [chloroplast] + 0.00139477 prot_P61839 [chloroplast] + 0.00161446 prot_P62095 [chloroplast] + 0.00152104 prot_P62100 [chloroplast] + 0.00138054 prot_P62109 [chloroplast] + 0.00172321 prot_P62113 [chloroplast] -> O2, oxygen [chloroplast] + 4 H+, proton [thylakoidLumen] + 2 Plastoquinol-9 [chloroplast]
   Genes: ATTanz_1_CG10040 and ATTanz_1_CG10430 and ATTanz_1_CG11450 and ATTanz_1_CG11570 and ATTanz_1_1G15490 and ATTanz_1_1G42390 and ATTanz_1_1G59910 and ATTanz_1_1G70640 and ATTanz_1_2G14190 and ATTanz_1_2G29960 and ATTanz_1_3G30260 and ATTanz_1_3G46540 and ATTanz_1_4G28350 and AtCg00070 and AtCg00080 and AtCg00220 and AtCg00270 and AtCg00300 and AtCg00550 and AtCg00560 and AtCg00570 and AtCg00580 and AtCg00690 and AtCg00700

1940. photosystem II (PSII_h_EXP_2685), EC 1.10.3.9
   2 H2O, water [chloroplast] + 4 H+, proton [chloroplast] + 4 Photon [chloroplast] + 2 Plastoquinone-9 [chloroplast] + 0.00847227 prot_G00024 [chloroplast] + 0.00585607 prot_G00137 [chloroplast] + 0.00852701 prot_G00232 [chloroplast] + 0.0043989 prot_G00284 [chloroplast] + 0.00411388 prot_G00503 [chloroplast] + 0.00354605 prot_G00579 [chloroplast] + 0.0105973 prot_G00800 [chloroplast] + 0.00334461 prot_G00816 [chloroplast] + 0.00721216 prot_G01079 [chloroplast] + 0.0106965 prot_G01588 [chloroplast] + 0.0266649 prot_G01619 [chloroplast] + 0.0033811 prot_G01664 [chloroplast] + 0.0167511 prot_G01767 [chloroplast] + 0.0144323 prot_P56761 [chloroplast] + 0.00342562 prot_P56779 [chloroplast] + 0.00150243 prot_P56781 [chloroplast] + 0.0025454 prot_P56782 [chloroplast] + 0.00239724 prot_P56790 [chloroplast] + 0.00163125 prot_P60129 [chloroplast] + 0.00139477 prot_P61839 [chloroplast] + 0.00161446 prot_P62095 [chloroplast] + 0.00152104 prot_P62100 [chloroplast] + 0.00138054 prot_P62109 [chloroplast] + 0.00172321 prot_P62113 [chloroplast] -> O2, oxygen [chloroplast] + 4 H+, proton [thylakoidLumen] + 2 Plastoquinol-9 [chloroplast]
   Genes: ATTanz_1_CG10360 and ATTanz_1_CG10500 and ATTanz_1_CG11260 and ATTanz_1_CG11350 and ATTanz_1_1G15490 and ATTanz_1_1G42390 and ATTanz_1_1G59910 and ATTanz_1_1G70640 and ATTanz_1_2G14190 and ATTanz_1_2G29960 and ATTanz_1_3G30260 and ATTanz_1_3G46540 and ATTanz_1_4G28350 and AtCg00070 and AtCg00080 and AtCg00220 and AtCg00270 and AtCg00300 and AtCg00550 and AtCg00560 and AtCg00570 and AtCg00580 and AtCg00690 and AtCg00700

1941. photosystem II (PSII_h_EXP_2686), EC 1.10.3.9
   2 H2O, water [chloroplast] + 4 H+, proton [chloroplast] + 4 Photon [chloroplast] + 2 Plastoquinone-9 [chloroplast] + 0.00847227 prot_G00024 [chloroplast] + 0.00585607 prot_G00137 [chloroplast] + 0.00852701 prot_G00232 [chloroplast] + 0.0043989 prot_G00284 [chloroplast] + 0.00411388 prot_G00503 [chloroplast] + 0.00354605 prot_G00579 [chloroplast] + 0.0105973 prot_G00800 [chloroplast] + 0.00334461 prot_G00816 [chloroplast] + 0.00721216 prot_G01079 [chloroplast] + 0.0106965 prot_G01588 [chloroplast] + 0.0266649 prot_G01619 [chloroplast] + 0.0170967 prot_G01673 [chloroplast] + 0.0033811 prot_G01765 [chloroplast] + 0.0144323 prot_P56761 [chloroplast] + 0.00342562 prot_P56779 [chloroplast] + 0.00150243 prot_P56781 [chloroplast] + 0.0025454 prot_P56782 [chloroplast] + 0.00239724 prot_P56790 [chloroplast] + 0.00163125 prot_P60129 [chloroplast] + 0.00139477 prot_P61839 [chloroplast] + 0.00161446 prot_P62095 [chloroplast] + 0.00152104 prot_P62100 [chloroplast] + 0.00138054 prot_P62109 [chloroplast] + 0.00172321 prot_P62113 [chloroplast] -> O2, oxygen [chloroplast] + 4 H+, proton [thylakoidLumen] + 2 Plastoquinol-9 [chloroplast]
   Genes: ATTanz_1_CG10360 and ATTanz_1_CG10500 and ATTanz_1_CG11250 and ATTanz_1_CG11360 and ATTanz_1_1G15490 and ATTanz_1_1G42390 and ATTanz_1_1G59910 and ATTanz_1_1G70640 and ATTanz_1_2G14190 and ATTanz_1_2G29960 and ATTanz_1_3G30260 and ATTanz_1_3G46540 and ATTanz_1_4G28350 and AtCg00070 and AtCg00080 and AtCg00220 and AtCg00270 and AtCg00300 and AtCg00550 and AtCg00560 and AtCg00570 and AtCg00580 and AtCg00690 and AtCg00700

1942. photosystem II (PSII_h_EXP_2687), EC 1.10.3.9
   2 H2O, water [chloroplast] + 4 H+, proton [chloroplast] + 4 Photon [chloroplast] + 2 Plastoquinone-9 [chloroplast] + 0.00847227 prot_G00024 [chloroplast] + 0.00585607 prot_G00137 [chloroplast] + 0.00852701 prot_G00232 [chloroplast] + 0.0043989 prot_G00284 [chloroplast] + 0.00411388 prot_G00503 [chloroplast] + 0.00354605 prot_G00579 [chloroplast] + 0.0105973 prot_G00800 [chloroplast] + 0.00334461 prot_G00816 [chloroplast] + 0.00721216 prot_G01079 [chloroplast] + 0.0106965 prot_G01588 [chloroplast] + 0.0266649 prot_G01619 [chloroplast] + 0.0170967 prot_G01731 [chloroplast] + 0.0033811 prot_G01740 [chloroplast] + 0.0144323 prot_P56761 [chloroplast] + 0.00342562 prot_P56779 [chloroplast] + 0.00150243 prot_P56781 [chloroplast] + 0.0025454 prot_P56782 [chloroplast] + 0.00239724 prot_P56790 [chloroplast] + 0.00163125 prot_P60129 [chloroplast] + 0.00139477 prot_P61839 [chloroplast] + 0.00161446 prot_P62095 [chloroplast] + 0.00152104 prot_P62100 [chloroplast] + 0.00138054 prot_P62109 [chloroplast] + 0.00172321 prot_P62113 [chloroplast] -> O2, oxygen [chloroplast] + 4 H+, proton [thylakoidLumen] + 2 Plastoquinol-9 [chloroplast]
   Genes: ATTanz_1_CG10360 and ATTanz_1_CG10500 and ATTanz_1_CG11160 and ATTanz_1_CG11450 and ATTanz_1_1G15490 and ATTanz_1_1G42390 and ATTanz_1_1G59910 and ATTanz_1_1G70640 and ATTanz_1_2G14190 and ATTanz_1_2G29960 and ATTanz_1_3G30260 and ATTanz_1_3G46540 and ATTanz_1_4G28350 and AtCg00070 and AtCg00080 and AtCg00220 and AtCg00270 and AtCg00300 and AtCg00550 and AtCg00560 and AtCg00570 and AtCg00580 and AtCg00690 and AtCg00700